AGORA2 Enterococcus casseliflavus ATCC 12755: Cholesterol metabolism
Organism: Enterococcus casseliflavus ATCC 12755
5 reactions and 7 genes.

- Dimethylallyl diphosphate + Isopentenyl diphosphate -> Geranyl diphosphate + Diphosphate in the cytosol. Dimethylallyltranstransferase (EC 2.5.1.1), encoded by g.3600.peg.3116 and unknown gene and g.3600.peg.3116 and g.3600.peg.3116.
- Geranyl diphosphate + Isopentenyl diphosphate -> Farnesyl diphosphate + Diphosphate in the cytosol. Geranyltranstransferase (EC 2.5.1.10), encoded by (g.3600.peg.3116 and g.3600.peg.3116 and g.3600.peg.3116 and unknown gene) or g.3600.peg.3116.
- Farnesyl diphosphate + Isopentenyl diphosphate -> 2-trans,6-trans,10-trans-geranylgeranyl diphosphate(3-) + Diphosphate in the cytosol. Farnesyltranstransferase (EC 2.5.1.29), encoded by g.3600.peg.3116 or (g.3600.peg.273 or g.3600.peg.2172) or g.3600.peg.2495 or g.3600.peg.3372.
- Farnesyl diphosphate + Isopentenyl diphosphate -> Diphosphate + trans,trans,cis-Geranylgeranyl diphosphate in the cytosol. Farnesyltranstransferase (Trans, Trans, Cis-Geranylgeranyl Diphosphate-Generating) (EC 2.5.1.-), encoded by g.3600.peg.1183.
- lanosterol -> (S)-2,3-epoxysqualene in the cytosol. (S)-2,3-epoxysqualene synthase (EC 5.4.99.7), encoded by g.3600.peg.1713.

Genes: g.3600.peg.3116, g.3600.peg.273, g.3600.peg.2172, g.3600.peg.2495, g.3600.peg.3372, g.3600.peg.1183, g.3600.peg.1713